Tyrosine metabolism in Streptococcus dysgalactiae subsp equisimilis AC 2713
Subsystem of AGORA2 Streptococcus dysgalactiae subsp equisimilis AC 2713, a genome-scale metabolic model of Streptococcus dysgalactiae subsp equisimilis AC 2713, version 2.01. It holds 4 reactions and 11 genes.

1. 3, 4-Dihydroxyphenylethyleneglycol:NAD+ Oxidoreductase (34DHOXPEGOX), EC 1.1.1.1
   3,4-Dihydroxymandelaldehyde + H+ + NADH <-> 3,4-Dihydroxyphenylethyleneglycol + NAD+  (cytosol)
   Genes: SDSE_RS10955 or SDSE_RS10960

2. ATP:[protein]-L-tyrosine O-phosphotransferase (receptor-type) (PTPT)
   ATP + H+ + Protein tyrosine <-> Protein Tyrosine Phosphate + ADP  (cytosol)
   Genes: SDSE_RS13170 or WP_012766937.1

3. Tyrosine Transaminase (TYRTA), EC 2.6.1.1, 2.6.1.5, 2.6.1.57, 2.6.1.9
   2-Oxoglutarate + L-tyrosine <-> 3-(4-hydroxyphenyl)pyruvate + L-glutamate  (cytosol)
   Genes: 759913.3.638_21.peg or 759913.3.712_21.peg

4. 4-Hydroxyphenylpyruvate:oxygen oxidoreductase (decarboxylating) (34HPPORdc)
   2 3-(4-hydroxyphenyl)pyruvate + O2 -> 2 4-hydroxyphenylacetate + 2 CO2  (cytosol)
   Genes: SDSE_RS16110 or WP_015057631.1 or SDSE_RS16115 or SDSE_RS16100 or WP_003054306.1

Genes: SDSE_RS10955, SDSE_RS10960, SDSE_RS16110, WP_015057631.1, SDSE_RS16115, SDSE_RS16100, WP_003054306.1, SDSE_RS13170, WP_012766937.1, 759913.3.638_21.peg, 759913.3.712_21.peg